GCA_029023865.1 (dienerlab/2026_strain_course): type I lipoteichoic acid biosynthesis (S. aureus)
Organism: an organism or community that the file does not name
32 reactions and 4 genes.

reaction | equation | compartment | EC | gene rule | PMID
rxn00213_c0: UTP:alpha-D-glucose-1-phosphate uridylyltransferase | UTP + Glucose-1-phosphate <=> PPi + UDP-glucose | cytosol | 2.7.7.64, 2.7.7.9 | CP118969_1_1430 | -
rxn06219_c0: UDPglucose:1,2-diacylglycerol 3-D-glucosyltransferase | UDP-glucose + 1,2-Diacyl-sn-glycerol <=> UDP + Glcbeta1->3acyl2Gro | cytosol | 2.4.1.337 | CP118969_1_2367 or CP118969_1_2368 | -
rxn06139_c0: ATP:1,2-diacylglycerol 3-phosphotransferase | ATP + 1,2-Diacyl-sn-glycerol <=> ADP + 1,2-diacyl-sn-glycerol 3-phosphate | cytosol | 2.7.1.107 | CP118969_1_422 | -
rxn06043_c0: CTP:phosphatidate cytidyltransferase | CTP + 1,2-diacyl-sn-glycerol 3-phosphate <=> PPi + H+ + CDP-diacylglycerol | cytosol | 2.7.7.41 | - | -
rxn06306_c0: UTP:beta-L-arabinose-1-phosphate uridylyltransferase | UTP + beta-L-Arabinose 1-phosphate <=> PPi + UDP-L-arabinose | cytosol | 2.7.7.64, 2.7.7.9 | CP118969_1_1430 | -
rxn08294_c0: diacylglycerol kinase (n-C12:0) | ATP + 1,2-Diacyl-sn-glycerol didodecanoyl => ADP + 1,2-didodecanoyl-sn-glycerol 3-phosphate | cytosol | 2.7.1.107 | CP118969_1_422 | -
rxn08306_c0: CDP-diacylglycerol synthetase (n-C12:0) | CTP + 1,2-didodecanoyl-sn-glycerol 3-phosphate => PPi + H+ + CDP-1,2-didodecanoylglycerol | cytosol | 2.7.7.41 | - | -
rxn08295_c0: diacylglycerol kinase (n-C14:0) | ATP + 1,2-Diacyl-sn-glycerol ditetradecanoyl => ADP + 1,2-ditetradecanoyl-sn-glycerol 3-phosphate | cytosol | 2.7.1.107 | CP118969_1_422 | -
rxn08307_c0: CDP-diacylglycerol synthetase (n-C14:0) | CTP + 1,2-ditetradecanoyl-sn-glycerol 3-phosphate => PPi + H+ + CDP-1,2-ditetradecanoylglycerol | cytosol | 2.7.7.41 | - | -
rxn08296_c0: diacylglycerol kinase (n-C14:1) | ATP + 1,2-Diacyl-sn-glycerol ditetradec-7-enoyl => ADP + 1,2-ditetradec-7-enoyl-sn-glycerol 3-phosphate | cytosol | 2.7.1.107 | CP118969_1_422 | -
rxn08308_c0: CDP-diacylglycerol synthetase (n-C14:1) | CTP + 1,2-ditetradec-7-enoyl-sn-glycerol 3-phosphate => PPi + H+ + CDP-1,2-ditetradec-7-enoylglycerol | cytosol | 2.7.7.41 | - | -
rxn08297_c0: diacylglycerol kinase (n-C16:0) | ATP + 1,2-Diacyl-sn-glycerol dihexadecanoyl => ADP + 1,2-dihexadecanoyl-sn-glycerol 3-phosphate | cytosol | 2.7.1.107 | CP118969_1_422 | -
rxn08309_c0: CDP-diacylglycerol synthetase (n-C16:0) | CTP + 1,2-dihexadecanoyl-sn-glycerol 3-phosphate => PPi + H+ + CDP-1,2-dihexadecanoylglycerol | cytosol | 2.7.7.41 | - | -
rxn08298_c0: diacylglycerol kinase (n-C16:1) | ATP + 1,2-Diacyl-sn-glycerol dihexadec-9-enoyl => ADP + 1,2-dihexadec-9-enoyl-sn-glycerol 3-phosphate | cytosol | 2.7.1.107 | CP118969_1_422 | -
rxn08310_c0: CDP-diacylglycerol synthetase (n-C16:1) | CTP + 1,2-dihexadec-9-enoyl-sn-glycerol 3-phosphate => PPi + H+ + CDP-1,2-dihexadec-9-enoylglycerol | cytosol | 2.7.7.41 | - | -
rxn08299_c0: diacylglycerol kinase (n-C18:0) | ATP + 1,2-Diacyl-sn-glycerol dioctadecanoyl => ADP + 1,2-dioctadecanoyl-sn-glycerol 3-phosphate | cytosol | 2.7.1.107 | CP118969_1_422 | -
rxn08311_c0: CDP-diacylglycerol synthetase (n-C18:0) | CTP + 1,2-dioctadecanoyl-sn-glycerol 3-phosphate => PPi + H+ + CDP-1,2-dioctadecanoylglycerol | cytosol | 2.7.7.41 | - | -
rxn08300_c0: diacylglycerol kinase (n-C18:1) | ATP + 1,2-Diacyl-sn-glycerol dioctadec-11-enoyl => ADP + 1,2-dioctadec-11-enoyl-sn-glycerol 3-phosphate | cytosol | 2.7.1.107 | CP118969_1_422 | -
rxn08312_c0: CDP-diacylglycerol synthetase (n-C18:1) | CTP + 1,2-dioctadec-11-enoyl-sn-glycerol 3-phosphate => PPi + H+ + CDP-1,2-dioctadec-11-enoylglycerol | cytosol | 2.7.7.41 | - | -
rxn10253_c0: isoheptadecanoyl-Diacylglycerol kinase | ATP + 1,2-Diisoheptadecanoyl-sn-glycerol => ADP + 1,2-diisoheptadecanoyl-sn-glycerol 3-phosphate | cytosol | 2.7.1.107 | CP118969_1_422 | -
rxn10220_c0: isoheptadecanoyl-phosphatidate cytidylyltransferase | CTP + 1,2-diisoheptadecanoyl-sn-glycerol 3-phosphate <=> PPi + H+ + CDP-1,2-diisoheptadecanoylglycerol | cytosol | 2.7.7.41 | - | -
rxn10254_c0: anteisoheptadecanoyl-Diacylglycerol kinase | ATP + 1,2-Dianteisoheptadecanoyl-sn-glycerol => ADP + 1,2-dianteisoheptadecanoyl-sn-glycerol 3-phosphate | cytosol | 2.7.1.107 | CP118969_1_422 | -
rxn10221_c0: anteisoheptadecanoyl-phosphatidate cytidylyltransferase | CTP + 1,2-dianteisoheptadecanoyl-sn-glycerol 3-phosphate <=> PPi + H+ + CDP-1,2-dianteisoheptadecanoylglycerol | cytosol | 2.7.7.41 | - | -
rxn10255_c0: isotetradecanoyl-Diacylglycerol kinase | ATP + 1,2-Diisotetradecanoyl-sn-glycerol => ADP + 1,2-diisotetradecanoyl-sn-glycerol 3-phosphate | cytosol | 2.7.1.107 | CP118969_1_422 | -
rxn10222_c0: isotetradecanoyl-phosphatidate cytidylyltransferase | CTP + 1,2-diisotetradecanoyl-sn-glycerol 3-phosphate <=> PPi + H+ + CDP-1,2-diisotetradecanoylglycerol | cytosol | 2.7.7.41 | - | -
rxn10256_c0: isopentadecanoyl-Diacylglycerol kinase | ATP + 1,2-Diisopentadecanoyl-sn-glycerol => ADP + 1,2-diisopentadecanoyl-sn-glycerol 3-phosphate | cytosol | 2.7.1.107 | CP118969_1_422 | -
rxn10223_c0: isopentadecanoyl-phosphatidate cytidylyltransferase | CTP + 1,2-diisopentadecanoyl-sn-glycerol 3-phosphate <=> PPi + H+ + CDP-1,2-diisopentadecanoylglycerol | cytosol | 2.7.7.41 | - | -
rxn10257_c0: anteisopentadecanoyl-Diacylglycerol kinase | ATP + 1,2-Dianteisopentadecanoyl-sn-glycerol => ADP + 1,2-dianteisopentadecanoyl-sn-glycerol 3-phosphate | cytosol | 2.7.1.107 | CP118969_1_422 | -
rxn10224_c0: anteisopentadecanoyl-phosphatidate cytidylyltransferase | CTP + 1,2-dianteisopentadecanoyl-sn-glycerol 3-phosphate <=> PPi + H+ + CDP-1,2-dianteisopentadecanoylglycerol | cytosol | 2.7.7.41 | - | -
rxn10258_c0: isohexadecanoyl-Diacylglycerol kinase | ATP + 1,2-Diisohexadecanoyl-sn-glycerol => ADP + 1,2-diisohexadecanoyl-sn-glycerol 3-phosphate | cytosol | 2.7.1.107 | CP118969_1_422 | -
rxn10225_c0: isohexadecanoyl-phosphatidate cytidylyltransferase | CTP + 1,2-diisohexadecanoyl-sn-glycerol 3-phosphate <=> PPi + H+ + CDP-1,2-diisohexadecanoylglycerol | cytosol | 2.7.7.41 | - | -
rxn10457_c0: CDP-2-O-(3'-hydroxy)geranyl-3-O-geranyl-sn-glycerol synthase | CTP + 2-O-(3’-hydroxy)geranyl-3-O-geranyl-sn-glycerol => PPi + CDP-2-O-(3’-hydroxy)geranyl-3-O-geranyl-sn-glycerol | cytosol | 2.7.7.41 | - | -